Starch and sucrose metabolism in Aggregatibacter segnis ATCC 33393
Subsystem of AGORA2 Aggregatibacter segnis ATCC 33393, a genome-scale metabolic model of Aggregatibacter segnis ATCC 33393, version 2.01. It holds 8 reactions and 3 genes.

1. Amylomaltase (maltotriose), EC 2.4.1.25
   Maltose + maltotriose => D-glucose + Maltotetraose  (cytosol)
   Genes: malQ
   MetaNetX MNXR94163

2. Amylomaltase (maltotetraose), EC 2.4.1.25
   Maltose + Maltotetraose => D-glucose + maltopentaose  (cytosol)
   Genes: malQ
   MetaNetX MNXR94164

3. Amylomaltase (maltopentaose), EC 2.4.1.25
   Maltose + maltopentaose => D-glucose + Maltohexaose  (cytosol)
   Genes: malQ
   MetaNetX MNXR94165

4. Amylomaltase (maltohexaose), EC 2.4.1.25
   Maltose + Maltohexaose => D-glucose + maltoheptaose  (cytosol)
   Genes: malQ
   MetaNetX MNXR94166

5. beta-fructofuranosidase, EC 3.2.1.26
   H2O + Sucrose 6-phosphate => D-Fructose + D-Glucose 6-phosphate  (cytosol)
   MetaNetX MNXR82862

6. glycogen synthase (ADPGlc), EC 2.4.1.21
   ADP alpha-D-glucoside(2-) => ADP + Glycogen + H+  (cytosol)
   Genes: glgA
   MetaNetX MNXR80378

7. glycogen phosphorylase
   Glycogen + phosphate => D-Glucose 1-phosphate  (cytosol)
   Genes: DQN58_RS07045 or malQ
   MetaNetX MNXR93939

8. maltose-6-phosphate hydrolase, EC 3.2.1.122
   H2O + Maltose 6-phosphate => D-Glucose 6-phosphate + D-glucose  (cytosol)
   MetaNetX MNXR93691